One subsystem of Stanieria-Cyanosphaera (paromita98/RECONSTRUCTION-OF-GENOME-SCALE-METABOLIC-MODEL), a genome-scale metabolic model of Stanieria cyanosphaera: 11 reactions and 4 genes.

1. Phenyllactate:NAD+ oxidoreductase, EC 1.1.1.110, 1.1.1.222
   NAD + PLCT ⇌ H+ + NADH + Phenylpyruvate  (cytosol)
   Genes: NC_019748_1_2325926_2324946
   MetaNetX MNXR106955

2. L-Phenylalanine:2-oxoglutarate aminotransferase, EC 2.6.1.1, 2.6.1.57, 2.6.1.27
   2-Oxoglutarate + L-Phenylalanine ⇌ L-Glutamate + Phenylpyruvate  (cytosol)
   Genes: NC_019748_1_1946043_1944889 or NC_019748_1_3324327_3325463
   MetaNetX MNXR102631

3. L-Tyrosine:2-oxoglutarate aminotransferase, EC 2.6.1.1
   2-Oxoglutarate + L-Tyrosine ⇌ L-Glutamate + p-hydroxyphenylpyruvate  (cytosol)
   Genes: NC_019748_1_1946043_1944889 or NC_019748_1_3324327_3325463
   KEGG R00734; MetaNetX MNXR105000

4. 2-keto-4-methylthiobutyrate transamination, EC 2.6.1.57
   L-Glutamate + 4-methylthio 2-oxobutyrate ⇌ 2-Oxoglutarate + L-Methionine  (cytosol)
   Genes: NC_019748_1_3324327_3325463 or NC_019748_1_3976203_3977390
   KEGG R07396; MetaNetX MNXR95923

5. 4-hydroxyphenyllactate:NAD+ oxidoreductase, EC 1.1.1.110, 1.1.1.222
   NAD + HPL ⇌ H+ + NADH + p-hydroxyphenylpyruvate  (cytosol)
   Genes: NC_019748_1_2325926_2324946
   KEGG R03336; MetaNetX MNXR94842

6. (R)-3-(4-hydroxyphenyl)lactate:NAD+ 2-oxidoreductase, EC 1.1.1.110, 1.1.1.222
   NAD + (R)-3-(4-Hydroxyphenyl)lactate ⇌ H+ + NADH + p-hydroxyphenylpyruvate  (cytosol)
   Genes: NC_019748_1_2325926_2324946
   KEGG R03337; MetaNetX MNXR108103

7. 4-Hydroxyphenyllactate:NADP+ oxidoreductase, EC 1.1.1.110, 1.1.1.222
   NADP + HPL ⇌ H+ + NADPH + p-hydroxyphenylpyruvate  (cytosol)
   Genes: NC_019748_1_2325926_2324946
   KEGG R03338; MetaNetX MNXR108104

8. (R)-3-(4-hydroxyphenyl)lactate:NADP+ 2-oxidoreductase, EC 1.1.1.110, 1.1.1.222
   NADP + (R)-3-(4-Hydroxyphenyl)lactate ⇌ H+ + NADPH + p-hydroxyphenylpyruvate  (cytosol)
   Genes: NC_019748_1_2325926_2324946
   KEGG R03339; MetaNetX MNXR108105

9. Phenyllactate:NADP+ oxidoreductase, EC 1.1.1.110, 1.1.1.222
   NADP + PLCT ⇌ H+ + NADPH + Phenylpyruvate  (cytosol)
   Genes: NC_019748_1_2325926_2324946
   MetaNetX MNXR106956

10. L-arogenate:2-oxoglutarate aminotransferase, EC 2.6.1.78
   Oxaloacetate + Pretyrosine ⇌ L-Aspartate + Prephenate  (cytosol)
   Genes: NC_019748_1_1946043_1944889 or NC_019748_1_3324327_3325463 or NC_019748_1_3976203_3977390
   KEGG R01731; MetaNetX MNXR107146

11. Indolelactate:NAD+ oxidoreductase, EC 1.1.1.110, 1.1.1.222
   NAD + Indolelactate ⇌ H+ + NADH + Indolepyruvate  (cytosol)
   Genes: NC_019748_1_2325926_2324946
   KEGG R01971; MetaNetX MNXR107253

Genes: NC_019748_1_1946043_1944889, NC_019748_1_3324327_3325463, NC_019748_1_2325926_2324946, NC_019748_1_3976203_3977390

Subsystem: tropane alkaloids biosynthesis